One subsystem of unknown_taxon_SEED_model (freiburgermsu/CommScores), a genome-scale metabolic model of an organism or community that the file does not name: 6 reactions and 14 genes.
The model file names no subsystems; reactions are grouped by the subsystem or pathway that their identifiers have in BiGG, VMH, KEGG or MetaCyc, so a group may be only a fragment of its pathway.

1. ATP phosphohydrolase molybdate importing, EC 3.6.3.29, 3.A.1.8.-
   H2O [cytosol] + ATP [cytosol] + Molybdate [extracellular] -> ADP [cytosol] + Phosphate [cytosol] + H+ [cytosol] + Molybdate [cytosol]
   Genes: PR1_S14_assembly.RAST.CDS.2802 or PR1_S14_assembly.RAST.CDS.2802_mRNA

2. adenylyl molybdopterin molybdate molybdate transferase AMP forming, EC 2.10.1.1
   H+ + Molybdate + 5'-O-{[({[(5aR,8R,9aR)-2-amino-4-oxo-6-sulfanyl-7-sulfido-3,5,5a,8,9a,10-hexahydro-4H-pyrano[3,2-g]pteridin-8-yl]methoxy}phosphinato)oxy]phosphinato}adenosine -> H2O + AMP + Mo-molybdopterin  (cytosol)
   Genes: PR1_S14_assembly.RAST.CDS.5505 or PR1_S14_assembly.RAST.CDS.5505_mRNA or PR1_S14_assembly.RAST.CDS.5637 or PR1_S14_assembly.RAST.CDS.5637_mRNA

3. rxn45996_c0, EC 4.6.1.17
   H2O + (8S)-3',8-cyclo-7,8-dihydroguanosine 5'-triphosphate <-> PPi + 8-amino-2,12,12-trihydroxy-4,4a,5a,6,9,10,11,11a,12,12a-decahydro-[1,3,2]dioxaphosphinino[4',5':5,6]pyrano[3,2-g]pteridine 2-oxide  (cytosol)
   Genes: PR1_S14_assembly.RAST.CDS.1942 or PR1_S14_assembly.RAST.CDS.1942_mRNA

4. rxn41896_c0, EC 2.8.1.12
   H2O + 8-amino-2,12,12-trihydroxy-4,4a,5a,6,9,10,11,11a,12,12a-decahydro-[1,3,2]dioxaphosphinino[4',5':5,6]pyrano[3,2-g]pteridine 2-oxide + 2 Thiocarboxylated-MPT-synthases <-> 4 H+ + Molybdopterin + 2 C-terminal Gly-Gly residue  (cytosol)
   Genes: PR1_S14_assembly.RAST.CDS.1944 or PR1_S14_assembly.RAST.CDS.1944_mRNA

5. thiocarboxylated molybdopterin synthase cyclic pyranopterin monophosphate sulfurtransferase, EC 2.8.1.12
   Molybdopterin + 2 MPT Synthases -> H2O + 8-amino-2,12,12-trihydroxy-4,4a,5a,6,9,10,11,11a,12,12a-decahydro-[1,3,2]dioxaphosphinino[4',5':5,6]pyrano[3,2-g]pteridine 2-oxide + 2 Thiocarboxylated-MPT-synthases  (cytosol)
   Genes: PR1_S14_assembly.RAST.CDS.1944 or PR1_S14_assembly.RAST.CDS.1944_mRNA

6. adenylyltransferase and sulfurtransferase MOCS3, EC 2.7.7.80
   PPi + Carboxyadenylated-MPT-synthases -> ATP + MPT Synthases  (cytosol)
   Genes: PR1_S14_assembly.RAST.CDS.1693 or PR1_S14_assembly.RAST.CDS.1693_mRNA or PR1_S14_assembly.RAST.CDS.3376 or PR1_S14_assembly.RAST.CDS.3376_mRNA

Genes: PR1_S14_assembly.RAST.CDS.2802, PR1_S14_assembly.RAST.CDS.2802_mRNA, PR1_S14_assembly.RAST.CDS.1942, PR1_S14_assembly.RAST.CDS.1942_mRNA, PR1_S14_assembly.RAST.CDS.1944, PR1_S14_assembly.RAST.CDS.1944_mRNA, PR1_S14_assembly.RAST.CDS.1693, PR1_S14_assembly.RAST.CDS.1693_mRNA, PR1_S14_assembly.RAST.CDS.3376, PR1_S14_assembly.RAST.CDS.3376_mRNA, PR1_S14_assembly.RAST.CDS.5505, PR1_S14_assembly.RAST.CDS.5505_mRNA, PR1_S14_assembly.RAST.CDS.5637, PR1_S14_assembly.RAST.CDS.5637_mRNA

Subsystem: molybdenum cofactor biosynthesis